One subsystem of Aliivibrio_sp_A17_bc61_testmultiplegenomes (TheMEMOLab/SalmonMicrobialGenomeAtlas_SMGA), a genome-scale metabolic model of an organism or community that the file does not name: 80 reactions and 49 genes.

1. 2,3-Cyclic UMP 3-nucleotidohydrolase
   2,3-cyclic UMP(1-) + H2O → 3-UMP(2-) + H+  (cytosol)
   Genes: Aliivibrio_sp._A17_bc61__testmultiplegenomes.RAST.CDS.2650

2. 2,3-Cyclic CMP 3-nucleotidohydrolase
   2,3-Cyclic CMP + H2O → 3-cmp + H+  (cytosol)
   Genes: Aliivibrio_sp._A17_bc61__testmultiplegenomes.RAST.CDS.2650

3. 2,3-Cyclic AMP 3-nucleotidohydrolase
   2,3-Cyclic AMP + H2O → 3-AMP(2-) + H+  (cytosol)
   Genes: Aliivibrio_sp._A17_bc61__testmultiplegenomes.RAST.CDS.2650

4. 2,3-Cyclic GMP 3-nucleotidohydrolase
   2,3-Cyclic GMP + H2O → 3-GMP + H+  (cytosol)
   Genes: Aliivibrio_sp._A17_bc61__testmultiplegenomes.RAST.CDS.2650

5. Adenylate Kinase, EC 2.7.4.3
   AMP + ATP ⇌ 2 ADP  (cytosol)
   Genes: Aliivibrio_sp._A17_bc61__testmultiplegenomes.RAST.CDS.445

6. adenylate kinase (Inorganic triphosphate), EC 2.7.4.3
   AMP + triphosphate(5-) ⇌ ADP + Diphosphate  (cytosol)
   Genes: Aliivibrio_sp._A17_bc61__testmultiplegenomes.RAST.CDS.445

7. Adenylate Cyclase, EC 4.6.1.1
   ATP → 3,5-cyclic AMP(1-) + Diphosphate  (cytosol)
   Genes: Aliivibrio_sp._A17_bc61__testmultiplegenomes.RAST.CDS.2392

8. 3, 5-Cyclic-Nucleotide Phosphodiesterase, EC 3.1.4.17, 3.1.4.53
   3,5-cyclic AMP(1-) + H2O → AMP + H+  (cytosol)
   Genes: Aliivibrio_sp._A17_bc61__testmultiplegenomes.RAST.CDS.1983

9. ADPribose Diphosphatase, EC 3.6.1.13
   ADPribose + H2O → AMP + 2 H+ + alpha-D-Ribose 5-phosphate  (cytosol)
   Genes: Aliivibrio_sp._A17_bc61__testmultiplegenomes.RAST.CDS.1985

10. Ap4A hydrolase, EC 3.6.1.41
   P(1),P(4)-bis(5-adenosyl) tetraphosphate(4-) + H2O → 2 ADP + 2 H+  (cytosol)
   Genes: Aliivibrio_sp._A17_bc61__testmultiplegenomes.RAST.CDS.2609

11. 3, 5-Bisphosphate Nucleotidase, EC 3.1.3.7, 3.1.3.97
   H2O + adenosine 3,5-bismonophosphate(4-) → AMP + phosphate  (cytosol)
   Genes: Aliivibrio_sp._A17_bc61__testmultiplegenomes.RAST.CDS.2213

12. CMP nucleosidase, EC 3.2.2.10
   CMP + H2O → cytosine + alpha-D-Ribose 5-phosphate  (cytosol)
   Genes: Aliivibrio_sp._A17_bc61__testmultiplegenomes.RAST.CDS.226

13. ATPcytidine 5-Phosphotransferase, EC 2.7.1.213, 2.7.1.48
   ATP + Cytidine → ADP + CMP + H+  (cytosol)
   Genes: Aliivibrio_sp._A17_bc61__testmultiplegenomes.RAST.CDS.1515

14. cytidine kinase (GTP), EC 2.7.1.213, 2.7.1.48
   Cytidine + GTP → CMP + GDP + H+  (cytosol)
   Genes: Aliivibrio_sp._A17_bc61__testmultiplegenomes.RAST.CDS.1515

15. Cytidylate Kinase (CMP), EC 2.7.4.14, 2.7.4.25
   ATP + CMP ⇌ ADP + CDP  (cytosol)
   Genes: Aliivibrio_sp._A17_bc61__testmultiplegenomes.RAST.CDS.1523

16. Nucleoside-Diphosphate Kinase (ATP:CDP), EC 2.7.4.6
   ATP + CDP ⇌ ADP + CTP  (cytosol)
   Genes: Aliivibrio_sp._A17_bc61__testmultiplegenomes.RAST.CDS.250

17. Nucleoside triphosphate pyrophosphorylase (ctp), EC 3.6.1.65, 3.6.1.8, 3.6.1.9
   CTP + H2O → CMP + H+ + Diphosphate  (cytosol)
   Genes: Aliivibrio_sp._A17_bc61__testmultiplegenomes.RAST.CDS.1826

18. ribonucleoside-triphosphate reductase (CTP), EC 1.17.4.2
   CTP + Reduced thioredoxin → dCTP + H2O + Oxidized thioredoxin  (cytosol)
   Genes: Aliivibrio_sp._A17_bc61__testmultiplegenomes.RAST.CDS.3181

19. Nucleoside-Diphosphate Kinase (ATP:dCDP), EC 2.7.4.6
   ATP + dCDP ⇌ ADP + dCTP  (cytosol)
   Genes: Aliivibrio_sp._A17_bc61__testmultiplegenomes.RAST.CDS.250

20. Ribonucleoside-Diphosphate Reductase (CDP), EC 1.17.4.1
   CDP + Reduced thioredoxin → dCDP + H2O + Oxidized thioredoxin  (cytosol)
   Genes: Aliivibrio_sp._A17_bc61__testmultiplegenomes.RAST.CDS.891 or Aliivibrio_sp._A17_bc61__testmultiplegenomes.RAST.CDS.892

21. Cytidylate Kinase (dCMP), EC 2.7.4.13, 2.7.4.14, 2.7.4.25
   ATP + dCMP ⇌ ADP + dCDP  (cytosol)
   Genes: Aliivibrio_sp._A17_bc61__testmultiplegenomes.RAST.CDS.1523

22. ribonucleoside-diphosphate reductase (CDP) (glutaredoxin)
   CDP + glutaredoxin (reduced) → dCDP + glutaredoxin (oxidized) + H2O  (cytosol)
   Genes: Aliivibrio_sp._A17_bc61__testmultiplegenomes.RAST.CDS.561 or Aliivibrio_sp._A17_bc61__testmultiplegenomes.RAST.CDS.1330

23. Deoxyuridine Kinase (ATP:Deoxyuridine), EC 2.7.1.145, 2.7.1.21
   ATP + Deoxyuridine → ADP + dUMP + H+  (cytosol)
   Genes: Aliivibrio_sp._A17_bc61__testmultiplegenomes.RAST.CDS.1348

24. Thymidylate Synthase, EC 2.1.1.45
   dUMP + 5,10-Methylenetetrahydrofolate → 7,8-Dihydrofolate + dTMP  (cytosol)
   Genes: Aliivibrio_sp._A17_bc61__testmultiplegenomes.RAST.CDS.68

25. DTMP Kinase, EC 2.7.4.12, 2.7.4.13, 2.7.4.9
   ATP + dTMP → ADP + dTDP  (cytosol)
   Genes: Aliivibrio_sp._A17_bc61__testmultiplegenomes.RAST.CDS.1498

26. Nucleoside-Diphosphate Kinase (ATP:dTDP), EC 2.7.4.6
   ATP + dTDP ⇌ ADP + dTTP  (cytosol)
   Genes: Aliivibrio_sp._A17_bc61__testmultiplegenomes.RAST.CDS.250

27. Nucleoside triphosphate pyrophosphorylase (dttp), EC 3.6.1.19, 3.6.1.9
   dTTP + H2O → dTMP + H+ + Diphosphate  (cytosol)
   Genes: Aliivibrio_sp._A17_bc61__testmultiplegenomes.RAST.CDS.1826

28. ATP:dUMP Phosphotransferase
   ATP + dUMP ⇌ ADP + dUDP  (cytosol)
   Genes: Aliivibrio_sp._A17_bc61__testmultiplegenomes.RAST.CDS.1498

29. Nucleoside-Diphosphate Kinase (ATP:dUDP), EC 2.7.4.6
   ATP + dUDP ⇌ ADP + dUTP  (cytosol)
   Genes: Aliivibrio_sp._A17_bc61__testmultiplegenomes.RAST.CDS.250

30. Deoxyuridine Phosphorylase, EC 2.4.2.1, 2.4.2.2, 2.4.2.3
   Deoxyuridine + phosphate ⇌ 2-Deoxy-D-ribose 1-phosphate + uracil  (cytosol)
   Genes: Aliivibrio_sp._A17_bc61__testmultiplegenomes.RAST.CDS.132 or Aliivibrio_sp._A17_bc61__testmultiplegenomes.RAST.CDS.3350

31. Gp4G hydrolase
   P1,P4-Bis(5-guanosyl) tetraphosphate + H2O → 2 GDP + 2 H+  (cytosol)
   Genes: Aliivibrio_sp._A17_bc61__testmultiplegenomes.RAST.CDS.2609

32. guanosine-5-triphosphate,3-diphosphate diphosphatase, EC 3.6.1.11, 3.6.1.40
   Guanosine 3-diphosphate 5-triphosphate + H2O → H+ + phosphate + Guanosine 3,5-bis(diphosphate)  (cytosol)
   Genes: Aliivibrio_sp._A17_bc61__testmultiplegenomes.RAST.CDS.2380

33. guanosine-3,5-bis(diphosphate) 3-diphosphatase, EC 3.1.7.2
   H2O + Guanosine 3,5-bis(diphosphate) → GDP + Diphosphate  (cytosol)
   Genes: Aliivibrio_sp._A17_bc61__testmultiplegenomes.RAST.CDS.2427

34. Nucleoside-Diphosphate Kinase (ATP:GDP), EC 2.7.4.6
   ATP + GDP ⇌ ADP + GTP  (cytosol)
   Genes: Aliivibrio_sp._A17_bc61__testmultiplegenomes.RAST.CDS.250

35. Nucleoside-Diphosphate Kinase (ATP:DIDP), EC 2.7.4.6
   ATP + dIDP ⇌ ADP + dITP(4-)  (cytosol)
   Genes: Aliivibrio_sp._A17_bc61__testmultiplegenomes.RAST.CDS.250

36. Nucleoside Triphosphate Pyrophosphorylase (dITP), EC 3.6.1.-, 3.6.1.66
   dITP(4-) + H2O → 2-deoxyinosine 5-phosphate(2-) + H+ + Diphosphate  (cytosol)
   Genes: Aliivibrio_sp._A17_bc61__testmultiplegenomes.RAST.CDS.32

37. Nucleoside-Diphosphate Kinase (ATP:UDP), EC 2.7.4.6
   ATP + UDP ⇌ ADP + UTP  (cytosol)
   Genes: Aliivibrio_sp._A17_bc61__testmultiplegenomes.RAST.CDS.250

38. CTP Synthase (NH3), EC 6.3.4.2
   ATP + Ammonium + UTP → ADP + CTP + 2 H+ + phosphate  (cytosol)
   Genes: Aliivibrio_sp._A17_bc61__testmultiplegenomes.RAST.CDS.1825

39. UTPcytidine 5-phosphotransferase
   Cytidine + UTP → CMP + H+ + UDP  (cytosol)
   Genes: Aliivibrio_sp._A17_bc61__testmultiplegenomes.RAST.CDS.1515

40. Nucleoside triphosphate pyrophosphorylase (utp), EC 3.6.1.8, 3.6.1.9
   H2O + UTP → H+ + Diphosphate + UMP  (cytosol)
   Genes: Aliivibrio_sp._A17_bc61__testmultiplegenomes.RAST.CDS.1826

41. UMP Kinase, EC 2.7.4.14, 2.7.4.22, 2.7.4.4
   ATP + UMP ⇌ ADP + UDP  (cytosol)
   Genes: Aliivibrio_sp._A17_bc61__testmultiplegenomes.RAST.CDS.1737

42. ribonucleoside-triphosphate reductase (UTP), EC 1.17.4.2
   Reduced thioredoxin + UTP → dUTP + H2O + Oxidized thioredoxin  (cytosol)
   Genes: Aliivibrio_sp._A17_bc61__testmultiplegenomes.RAST.CDS.3181

43. 5-Nucleotidase (dAMP), EC 3.1.3.5, 3.1.3.89
   dAMP(2-) + H2O → 2-deoxyadenosine + phosphate  (cytosol)
   Genes: (Aliivibrio_sp._A17_bc61__testmultiplegenomes.RAST.CDS.3342 or Aliivibrio_sp._A17_bc61__testmultiplegenomes.RAST.CDS.430) or Aliivibrio_sp._A17_bc61__testmultiplegenomes.RAST.CDS.1819 or (Aliivibrio_sp._A17_bc61__testmultiplegenomes.RAST.CDS.2380 or Aliivibrio_sp._A17_bc61__testmultiplegenomes.RAST.CDS.1819)

44. Deoxyadenosine Deaminase, EC 3.5.4.4
   2-deoxyadenosine + H2O + H+ → Deoxyinosine + Ammonium  (cytosol)
   Genes: Aliivibrio_sp._A17_bc61__testmultiplegenomes.RAST.CDS.2417

45. 5-Nucleotidase (AMP), EC 3.1.3.5
   AMP + H2O → Adenosine + phosphate  (cytosol)
   Genes: Aliivibrio_sp._A17_bc61__testmultiplegenomes.RAST.CDS.1819 or (Aliivibrio_sp._A17_bc61__testmultiplegenomes.RAST.CDS.3342 or Aliivibrio_sp._A17_bc61__testmultiplegenomes.RAST.CDS.430)

46. Purine-Nucleoside Phosphorylase (Adenosine), EC 2.4.2.1
   Adenosine + phosphate ⇌ Adenine + alpha-D-Ribose 1-phosphate  (cytosol)
   Genes: Aliivibrio_sp._A17_bc61__testmultiplegenomes.RAST.CDS.132 or Aliivibrio_sp._A17_bc61__testmultiplegenomes.RAST.CDS.3350

47. Purine-Nucleoside Phosphorylase (Xanthosine), EC 2.4.2.-, 2.4.2.1
   phosphate + xanthosine ⇌ alpha-D-Ribose 1-phosphate + Xanthine  (cytosol)
   Genes: Aliivibrio_sp._A17_bc61__testmultiplegenomes.RAST.CDS.3350 or Aliivibrio_sp._A17_bc61__testmultiplegenomes.RAST.CDS.132

48. nucleoside-triphosphatase (XTP), EC 3.6.1
   H2O + XTP → H+ + phosphate + XDP  (cytosol)
   Genes: Aliivibrio_sp._A17_bc61__testmultiplegenomes.RAST.CDS.188

49. nucleoside-triphosphatase (GTP), EC 3.6.1.15, 3.6.1.5, 3.6.5.1
   GTP + H2O → GDP + H+ + phosphate  (cytosol)
   Genes: Aliivibrio_sp._A17_bc61__testmultiplegenomes.RAST.CDS.2795 or Aliivibrio_sp._A17_bc61__testmultiplegenomes.RAST.CDS.2086

50. Nucleoside Triphosphate Pyrophosphorylase (XTP), EC 3.6.1.-, 3.6.1.66
   H2O + XTP → H+ + Diphosphate + Xanthosine 5-phosphate  (cytosol)
   Genes: Aliivibrio_sp._A17_bc61__testmultiplegenomes.RAST.CDS.32

51. GMP Synthase, EC 6.3.5.2
   ATP + L-glutamine + H2O + Xanthosine 5-phosphate → AMP + L-glutamate + GMP + 2 H+ + Diphosphate  (cytosol)
   Genes: (Aliivibrio_sp._A17_bc61__testmultiplegenomes.RAST.CDS.264 or Aliivibrio_sp._A17_bc61__testmultiplegenomes.RAST.CDS.265) or (Aliivibrio_sp._A17_bc61__testmultiplegenomes.RAST.CDS.265 or Aliivibrio_sp._A17_bc61__testmultiplegenomes.RAST.CDS.264)

52. Guanylate Kinase (GMP:ATP), EC 2.7.4.8
   ATP + GMP ⇌ ADP + GDP  (cytosol)
   Genes: Aliivibrio_sp._A17_bc61__testmultiplegenomes.RAST.CDS.2429

53. guanylate kinase (GMPdATP), EC 2.7.4.8
   dATP + GMP ⇌ dADP + GDP  (cytosol)
   Genes: Aliivibrio_sp._A17_bc61__testmultiplegenomes.RAST.CDS.2429

54. Nucleoside-Diphosphate Kinase (ATP:dADP), EC 2.7.4.6
   ATP + dADP ⇌ ADP + dATP  (cytosol)
   Genes: Aliivibrio_sp._A17_bc61__testmultiplegenomes.RAST.CDS.250

55. ATP:AMP Phosphotransferase Ec:2.7.4.11
   ATP + dAMP(2-) ⇌ ADP + dADP  (cytosol)
   Genes: Aliivibrio_sp._A17_bc61__testmultiplegenomes.RAST.CDS.445

56. GMP Reductase, EC 1.7.1.7
   GMP + 2 H+ + NADPH → IMP + NADP+ + Ammonium  (cytosol)
   Genes: Aliivibrio_sp._A17_bc61__testmultiplegenomes.RAST.CDS.3372

57. Adenylosuccinate Synthase, EC 6.3.4.4
   L-aspartate + GTP + IMP → N6-(1,2-Dicarboxyethyl)-AMP + GDP + 2 H+ + phosphate  (cytosol)
   Genes: Aliivibrio_sp._A17_bc61__testmultiplegenomes.RAST.CDS.751 or Aliivibrio_sp._A17_bc61__testmultiplegenomes.RAST.CDS.2074

58. IMP Dehydrogenase, EC 1.1.1.205
   H2O + IMP + NAD+ → H+ + NADH + Xanthosine 5-phosphate  (cytosol)
   Genes: Aliivibrio_sp._A17_bc61__testmultiplegenomes.RAST.CDS.263 or Aliivibrio_sp._A17_bc61__testmultiplegenomes.RAST.CDS.262

59. 5-Nucleotidase (XMP), EC 3.1.3.5
   H2O + Xanthosine 5-phosphate → phosphate + xanthosine  (cytosol)
   Genes: Aliivibrio_sp._A17_bc61__testmultiplegenomes.RAST.CDS.1819 or (Aliivibrio_sp._A17_bc61__testmultiplegenomes.RAST.CDS.3342 or Aliivibrio_sp._A17_bc61__testmultiplegenomes.RAST.CDS.430) or (Aliivibrio_sp._A17_bc61__testmultiplegenomes.RAST.CDS.2380 or Aliivibrio_sp._A17_bc61__testmultiplegenomes.RAST.CDS.1819)

60. 5-Nucleotidase (GMP), EC 3.1.3.5
   GMP + H2O → Guanosine + phosphate  (cytosol)
   Genes: Aliivibrio_sp._A17_bc61__testmultiplegenomes.RAST.CDS.1819 or (Aliivibrio_sp._A17_bc61__testmultiplegenomes.RAST.CDS.430 or Aliivibrio_sp._A17_bc61__testmultiplegenomes.RAST.CDS.3342) or (Aliivibrio_sp._A17_bc61__testmultiplegenomes.RAST.CDS.2380 or Aliivibrio_sp._A17_bc61__testmultiplegenomes.RAST.CDS.1819)

61. guanosine kinase, EC 2.7.1.73
   ATP + Guanosine → ADP + GMP + H+  (cytosol)
   Genes: Aliivibrio_sp._A17_bc61__testmultiplegenomes.RAST.CDS.3371 or Aliivibrio_sp._A17_bc61__testmultiplegenomes.RAST.CDS.583

62. Nucleoside triphosphate pyrophosphorylase (atp), EC 3.6.1.8, 3.6.1.9
   ATP + H2O → AMP + H+ + Diphosphate  (cytosol)
   Genes: Aliivibrio_sp._A17_bc61__testmultiplegenomes.RAST.CDS.1826

63. Ribonucleoside-Diphosphate Reductase (ADP), EC 1.17.4.1
   ADP + Reduced thioredoxin → dADP + H2O + Oxidized thioredoxin  (cytosol)
   Genes: Aliivibrio_sp._A17_bc61__testmultiplegenomes.RAST.CDS.891 or Aliivibrio_sp._A17_bc61__testmultiplegenomes.RAST.CDS.892

64. ribonucleoside-diphosphate reductase (ADP) (glutaredoxin)
   ADP + glutaredoxin (reduced) → dADP + glutaredoxin (oxidized) + H2O  (cytosol)
   Genes: Aliivibrio_sp._A17_bc61__testmultiplegenomes.RAST.CDS.1330 or Aliivibrio_sp._A17_bc61__testmultiplegenomes.RAST.CDS.561

65. Ribonucleoside-Diphosphate Reductase (GDP), EC 1.17.4.1
   GDP + Reduced thioredoxin → dGDP + H2O + Oxidized thioredoxin  (cytosol)
   Genes: (Aliivibrio_sp._A17_bc61__testmultiplegenomes.RAST.CDS.3902 or Aliivibrio_sp._A17_bc61__testmultiplegenomes.RAST.CDS.2382) or Aliivibrio_sp._A17_bc61__testmultiplegenomes.RAST.CDS.891 or Aliivibrio_sp._A17_bc61__testmultiplegenomes.RAST.CDS.892

66. Deoxyguanylate Kinase (dGMP:ATP), EC 2.7.4.12, 2.7.4.13, 2.7.4.8
   ATP + dGMP ⇌ ADP + dGDP  (cytosol)
   Genes: Aliivibrio_sp._A17_bc61__testmultiplegenomes.RAST.CDS.2429

67. Nucleoside-Diphosphate Kinase (ATP:dGDP), EC 2.7.4.6
   ATP + dGDP ⇌ ADP + dGTP  (cytosol)
   Genes: Aliivibrio_sp._A17_bc61__testmultiplegenomes.RAST.CDS.250

68. Nucleoside triphosphate pyrophosphorylase (dgtp), EC 3.6.1.-, 3.6.1.19, 3.6.1.9
   dGTP + H2O → dGMP + H+ + Diphosphate  (cytosol)
   Genes: Aliivibrio_sp._A17_bc61__testmultiplegenomes.RAST.CDS.1826

69. 5-Nucleotidase (dGMP), EC 3.1.3.5, 3.1.3.89
   dGMP + H2O → Deoxyguanosine + phosphate  (cytosol)
   Genes: (Aliivibrio_sp._A17_bc61__testmultiplegenomes.RAST.CDS.1819 or Aliivibrio_sp._A17_bc61__testmultiplegenomes.RAST.CDS.2380) or Aliivibrio_sp._A17_bc61__testmultiplegenomes.RAST.CDS.1819 or (Aliivibrio_sp._A17_bc61__testmultiplegenomes.RAST.CDS.3342 or Aliivibrio_sp._A17_bc61__testmultiplegenomes.RAST.CDS.430)

70. Ribonucleoside-Diphosphate Reductase (UDP), EC 1.17.4.1
   Reduced thioredoxin + UDP → dUDP + H2O + Oxidized thioredoxin  (cytosol)
   Genes: Aliivibrio_sp._A17_bc61__testmultiplegenomes.RAST.CDS.891 or Aliivibrio_sp._A17_bc61__testmultiplegenomes.RAST.CDS.892

71. ribonucleoside-diphosphate reductase (UDP) (glutaredoxin)
   glutaredoxin (reduced) + UDP → dUDP + glutaredoxin (oxidized) + H2O  (cytosol)
   Genes: Aliivibrio_sp._A17_bc61__testmultiplegenomes.RAST.CDS.1330 or Aliivibrio_sp._A17_bc61__testmultiplegenomes.RAST.CDS.561

72. ribonucleoside-triphosphate reductase (ATP), EC 1.17.4.2
   ATP + Reduced thioredoxin → dATP + H2O + Oxidized thioredoxin  (cytosol)
   Genes: Aliivibrio_sp._A17_bc61__testmultiplegenomes.RAST.CDS.3181

73. ribonucleoside-triphosphate reductase (GTP), EC 1.17.4.2
   GTP + Reduced thioredoxin → dGTP + H2O + Oxidized thioredoxin  (cytosol)
   Genes: Aliivibrio_sp._A17_bc61__testmultiplegenomes.RAST.CDS.3181

74. Sulfate Adenylyltransferase, EC 2.7.7.4
   ATP + H+ + sulfate → 5-adenylyl sulfate(2-) + Diphosphate  (cytosol)
   Genes: Aliivibrio_sp._A17_bc61__testmultiplegenomes.RAST.CDS.2652 or Aliivibrio_sp._A17_bc61__testmultiplegenomes.RAST.CDS.2653

75. Adenylyl-Sulfate Kinase, EC 2.7.1.25
   5-adenylyl sulfate(2-) + ATP → ADP + H+ + Phosphoadenosine phosphosulfate  (cytosol)
   Genes: Aliivibrio_sp._A17_bc61__testmultiplegenomes.RAST.CDS.2655

76. Thymidine Kinase (ATP:Thymidine), EC 2.7.1.145, 2.7.1.21
   ATP + Thymidine → ADP + dTMP + H+  (cytosol)
   Genes: Aliivibrio_sp._A17_bc61__testmultiplegenomes.RAST.CDS.1348

77. ITPcytidine 5-phosphotransferase
   Cytidine + ITP(3-) → CMP + H+ + IDP(3-)  (cytosol)
   Genes: Aliivibrio_sp._A17_bc61__testmultiplegenomes.RAST.CDS.1515

78. Nucleoside-Diphosphate Kinase (ATP:IDP), EC 2.7.4.6
   ATP + IDP(3-) ⇌ ADP + ITP(3-)  (cytosol)
   Genes: Aliivibrio_sp._A17_bc61__testmultiplegenomes.RAST.CDS.250

79. nucleoside-triphosphatase (ITP), EC 3.6.1, 3.6.1.5
   H2O + ITP(3-) → H+ + IDP(3-) + phosphate  (cytosol)
   Genes: Aliivibrio_sp._A17_bc61__testmultiplegenomes.RAST.CDS.188

80. Nucleoside Triphosphate Pyrophosphorylase (ITP), EC 3.6.1.-, 3.6.1.8, 3.6.1.9
   H2O + ITP(3-) → H+ + IMP + Diphosphate  (cytosol)
   Genes: Aliivibrio_sp._A17_bc61__testmultiplegenomes.RAST.CDS.32

Genes: Aliivibrio_sp._A17_bc61__testmultiplegenomes.RAST.CDS.2650, Aliivibrio_sp._A17_bc61__testmultiplegenomes.RAST.CDS.445, Aliivibrio_sp._A17_bc61__testmultiplegenomes.RAST.CDS.2392, Aliivibrio_sp._A17_bc61__testmultiplegenomes.RAST.CDS.1985, Aliivibrio_sp._A17_bc61__testmultiplegenomes.RAST.CDS.2655, Aliivibrio_sp._A17_bc61__testmultiplegenomes.RAST.CDS.751, Aliivibrio_sp._A17_bc61__testmultiplegenomes.RAST.CDS.2074, Aliivibrio_sp._A17_bc61__testmultiplegenomes.RAST.CDS.2609, Aliivibrio_sp._A17_bc61__testmultiplegenomes.RAST.CDS.2213, Aliivibrio_sp._A17_bc61__testmultiplegenomes.RAST.CDS.226, Aliivibrio_sp._A17_bc61__testmultiplegenomes.RAST.CDS.1825, Aliivibrio_sp._A17_bc61__testmultiplegenomes.RAST.CDS.1515, Aliivibrio_sp._A17_bc61__testmultiplegenomes.RAST.CDS.1523, Aliivibrio_sp._A17_bc61__testmultiplegenomes.RAST.CDS.2417, Aliivibrio_sp._A17_bc61__testmultiplegenomes.RAST.CDS.2429, Aliivibrio_sp._A17_bc61__testmultiplegenomes.RAST.CDS.1498, Aliivibrio_sp._A17_bc61__testmultiplegenomes.RAST.CDS.1348, Aliivibrio_sp._A17_bc61__testmultiplegenomes.RAST.CDS.132, Aliivibrio_sp._A17_bc61__testmultiplegenomes.RAST.CDS.3350, Aliivibrio_sp._A17_bc61__testmultiplegenomes.RAST.CDS.3372, Aliivibrio_sp._A17_bc61__testmultiplegenomes.RAST.CDS.264, Aliivibrio_sp._A17_bc61__testmultiplegenomes.RAST.CDS.265, Aliivibrio_sp._A17_bc61__testmultiplegenomes.RAST.CDS.3371, Aliivibrio_sp._A17_bc61__testmultiplegenomes.RAST.CDS.583, Aliivibrio_sp._A17_bc61__testmultiplegenomes.RAST.CDS.2380, Aliivibrio_sp._A17_bc61__testmultiplegenomes.RAST.CDS.263, Aliivibrio_sp._A17_bc61__testmultiplegenomes.RAST.CDS.262, Aliivibrio_sp._A17_bc61__testmultiplegenomes.RAST.CDS.250, Aliivibrio_sp._A17_bc61__testmultiplegenomes.RAST.CDS.1819, Aliivibrio_sp._A17_bc61__testmultiplegenomes.RAST.CDS.3342, Aliivibrio_sp._A17_bc61__testmultiplegenomes.RAST.CDS.430, Aliivibrio_sp._A17_bc61__testmultiplegenomes.RAST.CDS.188, Aliivibrio_sp._A17_bc61__testmultiplegenomes.RAST.CDS.2795, Aliivibrio_sp._A17_bc61__testmultiplegenomes.RAST.CDS.2086, Aliivibrio_sp._A17_bc61__testmultiplegenomes.RAST.CDS.1826, Aliivibrio_sp._A17_bc61__testmultiplegenomes.RAST.CDS.32, Aliivibrio_sp._A17_bc61__testmultiplegenomes.RAST.CDS.1983, Aliivibrio_sp._A17_bc61__testmultiplegenomes.RAST.CDS.2427, Aliivibrio_sp._A17_bc61__testmultiplegenomes.RAST.CDS.891, Aliivibrio_sp._A17_bc61__testmultiplegenomes.RAST.CDS.892, Aliivibrio_sp._A17_bc61__testmultiplegenomes.RAST.CDS.1330, Aliivibrio_sp._A17_bc61__testmultiplegenomes.RAST.CDS.561, Aliivibrio_sp._A17_bc61__testmultiplegenomes.RAST.CDS.3902, Aliivibrio_sp._A17_bc61__testmultiplegenomes.RAST.CDS.2382, Aliivibrio_sp._A17_bc61__testmultiplegenomes.RAST.CDS.3181, Aliivibrio_sp._A17_bc61__testmultiplegenomes.RAST.CDS.2652, Aliivibrio_sp._A17_bc61__testmultiplegenomes.RAST.CDS.2653, Aliivibrio_sp._A17_bc61__testmultiplegenomes.RAST.CDS.68, Aliivibrio_sp._A17_bc61__testmultiplegenomes.RAST.CDS.1737

Subsystem: Nucleotide interconversion